SRR9220399.asm1 (Gibbons-Lab/2021_microbiome_course_data): Alternate Carbon and Nitrogen source, Dipeptide Metabolism
Organism: an organism or community that the file does not name
14 reactions and 2 genes.
The model file names no subsystems; reactions are grouped by the subsystem or pathway that their identifiers have in BiGG, VMH, KEGG or MetaCyc, so a group may be only a fragment of its pathway.

reaction | equation | compartment | EC | gene rule | PMID
1P2CBXLCYCL: 1 Pyrroline 2 carboxylate cyclation | 5-Amino-2-oxopentanoate <=> 1-Pyrroline-2-carboxylate + H2O + H+ | cytosol | - | none (spontaneous) | -
AMPTASEAH: Aminopeptidase  Ala His | L alaninylhistidine + H2O => L-Alanine + L-Histidine | cytosol | - | k141_42_115 or k141_90_14 | -
AMPTASEAL: Aminopeptidase  Ala Leu | L alaninylleucine + H2O => L-Alanine + L-Leucine | cytosol | - | k141_42_115 or k141_90_14 | -
LEULEULAPc: Hydrolysis of Leucylleucine in the small intestine for cellular uptake | H2O + Leucylleucine <=> 2 L-Leucine | cytosol | 3.4.13 | k141_42_115 or k141_90_14 | -
AMPTASEAT: Aminopeptidase  Ala Thr | L alaninylthreonine + H2O => L-Alanine + L-Threonine | cytosol | - | k141_42_115 or k141_90_14 | -
AMPTASEATRP: Aminopeptidase  Ala Trp | L alaninyltryptophan + H2O => L-Alanine + L-Tryptophan | cytosol | - | k141_42_115 or k141_90_14 | -
AMPTASEGGLN: Aminopeptidase  Gly Gln | L glycinylglutamine + H2O => L-Glutamine + Glycine | cytosol | - | k141_42_115 or k141_90_14 | -
AMPTASEGGLU: Aminopeptidase  Gly Glu | L glycinylglutamate + H2O => L-Glutamate + Glycine | cytosol | - | k141_42_115 or k141_90_14 | -
AMPTASEGM: Aminopeptidase  Gly Met | L Glycinylmethionine + H2O => Glycine + L-Methionine | cytosol | - | k141_42_115 or k141_90_14 | -
AMPTASEGS: Aminopeptidase  Gly Ser | L glycinylserine + H2O => Glycine + L-Serine | cytosol | - | k141_42_115 or k141_90_14 | -
AMPTASEHG: Aminopeptidase  His Gly | H2O + L histidinylglycine => Glycine + L-Histidine | cytosol | - | k141_42_115 or k141_90_14 | -
AMPTASEHH: Aminopeptidase  His His | H2O + L histidinylhistidine => 2 L-Histidine | cytosol | - | k141_42_115 or k141_90_14 | -
GLYGLYCNc: Hydrolysis of glycylycine for uptake | Glycylglycine + H2O => 2 Glycine | cytosol | - | k141_42_115 or k141_90_14 | -
GLYPHEHYc: Hydrolysis of glycylphenylalanine | Glycylphenylalanine + H2O => Glycine + L-Phenylalanine | cytosol | 3.4.11.2 | k141_42_115 or k141_90_14 | -

Genes: k141_42_115, k141_90_14